# De Novo Triacylglycerol Biosynthesis TG(i-20:0/i-13:0/10:0) (PW149507)

Organism: Mus musculus
Category: Metabolic
Propagated by homology from PW041292

## Summary
A triglyceride (TG, triacylglycerol, TAG, or triacylglyceride) is an ester derived from glycerol and three fatty acids. Triglycerides are the main constituents of body fat in humans and other animals, as well as vegetable fat. They are also present in the blood to enable the bidirectional transference of adipose fat and blood glucose from the liver, and are a major component of human skin oils. (Wikipedia) De novo biosynthesis of triglycerides is also known as the phosphatidic acid pathway, and it is mainly associated with the liver and adipose tissue. All membrane-localized enzymes are coloured dark green in the image. First, dihydroxyacetone phosphate (or glycerone phosphate) from glycolysis is used by the cytosolic enzyme glycerol-3-phosphate dehydrogenase [NAD(+)] to synthesize sn-glycerol 3-phosphate. Second, the mitochondrial outer membrane enzyme glycerol-3-phosphate acyltransferase esterifies an acyl-group to the sn-1 position of sn-glycerol 3-phosphate to form 1-acyl-sn-glycerol 3-phosphate (lysophosphatidic acid or LPA). The next three steps are localized to the endoplasmic reticulum membrane. The enzyme 1-acyl-sn-glycerol-3-phosphate acyltransferase converts LPA into phosphatidic acid (1,2-diacyl-sn-glycerol 3-phosphate) by esterifying an acyl-group to the sn-2 position of the glycerol backbone. Next, magnesium-dependent phosphatidate phosphatase catalyzes the conversion of phosphatidic acid into diacylglycerol. Last, the enzyme diacylglycerol O-acyltransferase synthesizes triacylglycerol from diacylglycerol and a fatty acyl-CoA.

## Reactions among these elements
1. Dihydroxyacetone phosphate + NADH => Glycerol 3-phosphate + NAD; enzyme: Glycerol-3-phosphate dehydrogenase [NAD(+)], cytoplasmic (Gpd1)
2. Isoeicosanoyl-CoA + Glycerol 3-phosphate => Coenzyme A + LysoPA(i-20:0/0:0); enzyme: Glycerol-3-phosphate acyltransferase (Gpam)
3. LysoPA(i-20:0/0:0) + Isotridecanoyl-CoA => Coenzyme A + PA(i-20:0/i-13:0); enzyme: 1-Acyl-sn-glycerol-3-phosphate acyltransferase (Agpat2)
4. PA(i-20:0/i-13:0) + Water => DG(i-20:0/i-13:0/0:0) + Phosphate; enzyme: Phosphatidate phosphatase (Lpin1)
5. DG(i-20:0/i-13:0/0:0) + Decanoyl-CoA => TG(i-20:0/i-13:0/10:0) + Coenzyme A; enzyme: Diacylglycerol O-acyltransferase

## Proteins
Glycerol-3-phosphate dehydrogenase [NAD(+)], cytoplasmic (Gpd1, P13707)

## Metabolites
Coenzyme A; Decanoyl-CoA; DG(i-20:0/i-13:0/0:0); Dihydroxyacetone phosphate; Glycerol 3-phosphate; Hydrogen Ion; Isoeicosanoyl-CoA; Isotridecanoyl-CoA; LysoPA(i-20:0/0:0); NAD; NADH; PA(i-20:0/i-13:0); Phosphate; TG(i-20:0/i-13:0/10:0); Water